One subsystem of iJL208 with inactive CHTNDAe (jclachance/iJL208), a genome-scale metabolic model of an organism or community that the file does not name: 17 reactions and 7 genes.

1. aminopeptidase
   L-alanyl-L-aspartate + H2O ⇌ L-Alanine + L-Aspartate  (cytosol)
   Genes: Mfl056 or (pepA [Mfl070] and pepA [Mfl071] and pepA [Mfl072]) or map [Mfl145] or Mfl241 or Mfl379

2. aminopeptidase
   H2O + met-L-ala-L ⇌ L-Alanine + L-Methionine  (cytosol)
   Genes: Mfl056 or (pepA [Mfl070] and pepA [Mfl071] and pepA [Mfl072]) or map [Mfl145] or Mfl241 or Mfl379

3. aminopeptidase
   ala-L-gln-L + H2O ⇌ L-Alanine + L-Glutamine  (cytosol)
   Genes: Mfl056 or (pepA [Mfl070] and pepA [Mfl071] and pepA [Mfl072]) or map [Mfl145] or Mfl241 or Mfl379

4. aminopeptidase
   ala-L-glu-L + H2O ⇌ L-Alanine + L-Glutamate  (cytosol)
   Genes: Mfl056 or (pepA [Mfl070] and pepA [Mfl071] and pepA [Mfl072]) or map [Mfl145] or Mfl241 or Mfl379

5. aminopeptidase
   L-alanylglycine + H2O ⇌ L-Alanine + Glycine  (cytosol)
   Genes: Mfl056 or (pepA [Mfl070] and pepA [Mfl071] and pepA [Mfl072]) or map [Mfl145] or Mfl241 or Mfl379

6. aminopeptidase
   Alanylhistidine + H2O ⇌ L-Alanine + L-Histidine  (cytosol)
   Genes: Mfl056 or (pepA [Mfl070] and pepA [Mfl071] and pepA [Mfl072]) or map [Mfl145] or Mfl241 or Mfl379

7. aminopeptidase
   N-L-Alanyl-L-leucine + H2O ⇌ L-Alanine + L-Leucine  (cytosol)
   Genes: Mfl056 or (pepA [Mfl070] and pepA [Mfl071] and pepA [Mfl072]) or map [Mfl145] or Mfl241 or Mfl379

8. aminopeptidase
   N-L-alanyl-L-threonine + H2O ⇌ L-Alanine + L-Threonine  (cytosol)
   Genes: Mfl056 or (pepA [Mfl070] and pepA [Mfl071] and pepA [Mfl072]) or map [Mfl145] or Mfl241 or Mfl379

9. aminopeptidase
   glycyl-L-glutamic acid + H2O ⇌ L-Glutamate + Glycine  (cytosol)
   Genes: Mfl056 or (pepA [Mfl070] and pepA [Mfl071] and pepA [Mfl072]) or map [Mfl145] or Mfl241 or Mfl379

10. aminopeptidase
   N-Glycyl-L-methionine + H2O ⇌ Glycine + L-Methionine  (cytosol)
   Genes: Mfl056 or (pepA [Mfl070] and pepA [Mfl071] and pepA [Mfl072]) or map [Mfl145] or Mfl241 or Mfl379

11. aminopeptidase
   N-glycyl-L-aspartic acid + H2O ⇌ L-Aspartate + Glycine  (cytosol)
   Genes: Mfl056 or (pepA [Mfl070] and pepA [Mfl071] and pepA [Mfl072]) or map [Mfl145] or Mfl241 or Mfl379

12. aminopeptidase
   L-Proline, 1-glycyl- + H2O ⇌ Glycine + L-Proline  (cytosol)
   Genes: Mfl056 or (pepA [Mfl070] and pepA [Mfl071] and pepA [Mfl072]) or map [Mfl145] or Mfl241 or Mfl379

13. aminopeptidase
   glycyl-L-asparagine + H2O ⇌ L-Asparagine + Glycine  (cytosol)
   Genes: Mfl056 or (pepA [Mfl070] and pepA [Mfl071] and pepA [Mfl072]) or map [Mfl145] or Mfl241 or Mfl379

14. aminopeptidase
   L-Glycylglutamine + H2O ⇌ L-Glutamine + Glycine  (cytosol)
   Genes: Mfl056 or (pepA [Mfl070] and pepA [Mfl071] and pepA [Mfl072]) or map [Mfl145] or Mfl241 or Mfl379

15. glycine hydroxymethyltransferase, reversible, EC 2.1.2.1
   L-Serine + 5,6,7,8-Tetrahydrofolate ⇌ Glycine + H2O + 5,10-Methylenetetrahydrofolate  (cytosol)
   Genes: glyA [Mfl106]

16. membrane alanyl aminopeptidase
   Cys-Gly + H2O ⇌ L-Cysteine + Glycine  (cytosol)

17. pyrroline-5-carboxylate reductase, EC 1.5.1.2
   1-Pyrroline-5-carboxylate + 2 H+ + Nicotinamide adenine dinucleotide phosphate - reduced → Nicotinamide adenine dinucleotide phosphate + L-Proline  (cytosol)
   Genes: Mfl045

Subsystem: Amino acid salvage